Cardiolipin Biosynthesis CL(i-14:0/i-12:0/i-24:0/a-21:0) (SMP0061955, PW062907)

Organism: Homo sapiens
Category: Metabolite Pathway / Disease

Summary:
Cardiolipin (CL) is an important component of the inner mitochondrial membrane where it constitutes about 20% of the total lipid composition. It is essential for the optimal function of numerous enzymes that are involved in mitochondrial energy metabolism. (Wikipedia) Cardiolipin biosynthesis occurs mainly in the mitochondria, but there also exists an alternative synthesis route for CDP-diacylglycerol that takes place in the endoplasmic reticulum. This second route may supplement this pathway. All membrane-localized enzymes are coloured dark green in the image. First, dihydroxyacetone phosphate (or glycerone phosphate) from glycolysis is used by the cytosolic enzyme glycerol-3-phosphate dehydrogenase [NAD(+)] to synthesize sn-glycerol 3-phosphate. Second, the mitochondrial outer membrane enzyme glycerol-3-phosphate acyltransferase esterifies an acyl-group to the sn-1 position of sn-glycerol 3-phosphate to form 1-acyl-sn-glycerol 3-phosphate (lysophosphatidic acid or LPA). Third, the enzyme 1-acyl-sn-glycerol-3-phosphate acyltransferase converts LPA into phosphatidic acid (PA or 1,2-diacyl-sn-glycerol 3-phosphate) by esterifying an acyl-group to the sn-2 position of the glycerol backbone. PA is then transferred to the inner mitochondrial membrane to continue cardiolipin synthesis. Fourth, magnesium-dependent phosphatidate cytidylyltransferase catalyzes the conversion of PA into CDP-diacylglycerol. Fifth, CDP-diacylglycerol--glycerol-3-phosphate 3-phosphatidyltransferase synthesizes phosphatidylglycerophosphate (PGP). Sixth, phosphatidylglycerophosphatase and protein-tyrosine phosphatase dephosphorylates PGP to form phosphatidylglycerol (PG). Last, cardiolipin synthase catalyzes the synthesis of cardiolipin by transferring a phosphatidyl group from a second CDP-diacylglycerol to PG. It requires a divalent metal cation cofactor. Newly synthesized cardiolipins undergo remodeling, a process carried out by the enzyme tafazzin. A mutated tafazzin gene disrupts this post-synthetic remodeling and causes Barth syndrome (BTHS), an X-linked human disease (PMID: 16973164). BTHS patients seem to lack acyl specificity and consequently, many potential cardiolipin species can exist (PMID: 16226238).

Steps:
1. NADH + Dihydroxyacetone phosphate + Hydrogen Ion => NAD + Glycerol 3-phosphate; enzyme: Glycerol-3-phosphate dehydrogenase [NAD(+)], cytoplasmic (GPD1)
2. Isotetradecanoyl-CoA + Glycerol 3-phosphate => Coenzyme A + LPA(i-14:0/0:0); enzyme: Glycerol-3-phosphate acyltransferase 1, mitochondrial (GPAM)
3. LPA(i-14:0/0:0) + Isododecanoyl-CoA => Coenzyme A + PA(i-14:0/i-12:0); enzyme: 1-acyl-sn-glycerol-3-phosphate acyltransferase epsilon (AGPAT5)
4. PA(i-14:0/i-12:0) + Cytidine triphosphate => CDP-DG(i-14:0/i-12:0) + Pyrophosphate; enzyme: Phosphatidate cytidylyltransferase 2 (CDS2); EC 2.7.7.41
5. CDP-DG(i-14:0/i-12:0) + Glycerol 3-phosphate => Cytidine monophosphate + PGP(i-14:0/i-12:0); enzyme: CDP-diacylglycerol--glycerol-3-phosphate 3-phosphatidyltransferase, mitochondrial (PGS1); EC 2.7.8.5
6. Water + PGP(i-14:0/i-12:0) => PG(i-14:0/i-12:0) + Phosphate; enzyme: Phosphatidylglycerophosphatase and protein-tyrosine phosphatase 1 (PTPMT1)
7. PG(i-14:0/i-12:0) + CDP-DG(i-24:0/a-21:0) => Cytidine monophosphate + CL(i-14:0/i-12:0/i-24:0/a-21:0); enzyme: Cardiolipin synthase (CRLS1)

Linked pathways:
Glycolysis via Dihydroxyacetone phosphate

Proteins:
Phosphatidate cytidylyltransferase 2 (CDS2, O95674); Cardiolipin synthase (CRLS1, Q9UJA2); CDP-diacylglycerol--glycerol-3-phosphate 3-phosphatidyltransferase, mitochondrial (PGS1, Q32NB8); Glycerol-3-phosphate acyltransferase 1, mitochondrial (GPAM, Q9HCL2); Glycerol-3-phosphate dehydrogenase [NAD(+)], cytoplasmic (GPD1, P21695); Phosphatidylglycerophosphatase and protein-tyrosine phosphatase 1 (PTPMT1, Q8WUK0); 1-acyl-sn-glycerol-3-phosphate acyltransferase epsilon (AGPAT5, Q9NUQ2)

Metabolites:
CDP-DG(i-14:0/i-12:0); CDP-DG(i-24:0/a-21:0); CL(i-14:0/i-12:0/i-24:0/a-21:0); Coenzyme A; Cytidine monophosphate; Cytidine triphosphate; Dihydroxyacetone phosphate; Glycerol 3-phosphate; Hydrogen Ion; Isododecanoyl-CoA; Isotetradecanoyl-CoA; LPA(i-14:0/0:0); NAD; NADH; PA(i-14:0/i-12:0); PG(i-14:0/i-12:0); PGP(i-14:0/i-12:0); Phosphate; Pyrophosphate; Water

References:
PMID 16678169, PMID 21173190, PMID 22409430, PMID 18238778, PMID 16460752, PMID 24549054, PMID 7772607, PMID 14702039, PMID 17974005